# Cardiolipin Biosynthesis CL(18:1(11Z)/22:5(7Z,10Z,13Z,16Z,19Z)/18:1(9Z)/18:1(9Z)) (SMP0079009, PW080025)

Organism: Bos taurus
Category: Metabolite Pathway / Metabolic
Propagated by homology from SMP0028811

## Summary
Cardiolipin (CL) is an important component of the inner mitochondrial membrane where it constitutes about 20% of the total lipid composition. It is essential for the optimal function of numerous enzymes that are involved in mitochondrial energy metabolism. (Wikipedia) Cardiolipin biosynthesis occurs mainly in the mitochondria, but there also exists an alternative synthesis route for CDP-diacylglycerol that takes place in the endoplasmic reticulum. This second route may supplement this pathway. All membrane-localized enzymes are coloured dark green in the image. First, dihydroxyacetone phosphate (or glycerone phosphate) from glycolysis is used by the cytosolic enzyme glycerol-3-phosphate dehydrogenase [NAD(+)] to synthesize sn-glycerol 3-phosphate. Second, the mitochondrial outer membrane enzyme glycerol-3-phosphate acyltransferase esterifies an acyl-group to the sn-1 position of sn-glycerol 3-phosphate to form 1-acyl-sn-glycerol 3-phosphate (lysophosphatidic acid or LPA). Third, the enzyme 1-acyl-sn-glycerol-3-phosphate acyltransferase converts LPA into phosphatidic acid (PA or 1,2-diacyl-sn-glycerol 3-phosphate) by esterifying an acyl-group to the sn-2 position of the glycerol backbone. PA is then transferred to the inner mitochondrial membrane to continue cardiolipin synthesis. Fourth, magnesium-dependent phosphatidate cytidylyltransferase catalyzes the conversion of PA into CDP-diacylglycerol. Fifth, CDP-diacylglycerol--glycerol-3-phosphate 3-phosphatidyltransferase synthesizes phosphatidylglycerophosphate (PGP). Sixth, phosphatidylglycerophosphatase and protein-tyrosine phosphatase dephosphorylates PGP to form phosphatidylglycerol (PG). Last, cardiolipin synthase catalyzes the synthesis of cardiolipin by transferring a phosphatidyl group from a second CDP-diacylglycerol to PG. It requires a divalent metal cation cofactor.

## Reactions and transport
1. NADH + Dihydroxyacetone phosphate + Hydrogen Ion => NAD + Glycerol 3-phosphate; enzyme: Glycerol-3-phosphate dehydrogenase [NAD(+)], cytoplasmic (GPD1)
2. Glycerol 3-phosphate + cis-Vaccenoyl-CoA => Coenzyme A + LPA(18:1(11Z)/0:0); enzyme: Dihydroxyacetone phosphate acyltransferase (GNPAT)
3. Clupanodonoyl-CoA + LPA(18:1(11Z)/0:0) => Coenzyme A + PA(18:1(11Z)/22:5(7Z,10Z,13Z,16Z,19Z)); enzyme: 1-acyl-sn-glycerol-3-phosphate acyltransferase delta (AGPAT4)
4. Transport: PA(18:1(11Z)/22:5(7Z,10Z,13Z,16Z,19Z)) [Mitochondrial Outer Membrane] => PA(18:1(11Z)/22:5(7Z,10Z,13Z,16Z,19Z)) [Mitochondrial Inner Membrane]
5. Cytidine triphosphate + PA(18:1(11Z)/22:5(7Z,10Z,13Z,16Z,19Z)) => CDP-DG(18:1(11Z)/22:5(7Z,10Z,13Z,16Z,19Z)) + Pyrophosphate; enzyme: Phosphatidate cytidylyltransferase 2 (CDS2); EC 2.7.7.41
6. CDP-DG(18:1(11Z)/22:5(7Z,10Z,13Z,16Z,19Z)) + Glycerol 3-phosphate => Cytidine monophosphate + PGP(18:1(11Z)/22:5(7Z,10Z,13Z,16Z,19Z)); enzyme: CDP-diacylglycerol--glycerol-3-phosphate 3-phosphatidyltransferase, mitochondrial (PGS1); EC 2.7.8.5
7. Water + PGP(18:1(11Z)/22:5(7Z,10Z,13Z,16Z,19Z)) => Phosphate + PG(18:1(11Z)/22:5(7Z,10Z,13Z,16Z,19Z)); enzyme: Protein tyrosine phosphatase, mitochondrial 1 (PTPMT1)
8. CDP-DG(18:1(9Z)/18:1(9Z)) + PG(18:1(11Z)/22:5(7Z,10Z,13Z,16Z,19Z)) => Cytidine monophosphate + CL(18:1(11Z)/22:5(7Z,10Z,13Z,16Z,19Z)/18:1(9Z)/18:1(9Z)); enzyme: CRLS1 protein (CRLS1)

## Linked pathways
Glycolysis via Dihydroxyacetone phosphate

## Proteins
Glycerol-3-phosphate dehydrogenase [NAD(+)], cytoplasmic (GPD1, Q5EA88); Phosphatidate cytidylyltransferase 2 (CDS2, A0JNC1); Dihydroxyacetone phosphate acyltransferase (GNPAT, A4IF87); CDP-diacylglycerol--glycerol-3-phosphate 3-phosphatidyltransferase, mitochondrial (PGS1, Q2KJ28); CRLS1 protein (CRLS1, A5PJS7); Protein tyrosine phosphatase, mitochondrial 1 (PTPMT1, Q2NKZ7); 1-acyl-sn-glycerol-3-phosphate acyltransferase delta (AGPAT4, Q5E9R2)

## Metabolites
CDP-DG(18:1(11Z)/22:5(7Z,10Z,13Z,16Z,19Z)); CDP-DG(18:1(9Z)/18:1(9Z)); CL(18:1(11Z)/22:5(7Z,10Z,13Z,16Z,19Z)/18:1(9Z)/18:1(9Z)); Clupanodonoyl-CoA; Coenzyme A; Cytidine monophosphate; Cytidine triphosphate; Dihydroxyacetone phosphate; Glycerol 3-phosphate; Hydrogen Ion; LPA(18:1(11Z)/0:0); NAD; NADH; PA(18:1(11Z)/22:5(7Z,10Z,13Z,16Z,19Z)); PG(18:1(11Z)/22:5(7Z,10Z,13Z,16Z,19Z)); PGP(18:1(11Z)/22:5(7Z,10Z,13Z,16Z,19Z)); Phosphate; Pyrophosphate; Water; cis-Vaccenoyl-CoA

## References
PMID 22409430, PMID 16305752, PMID 19393038